One subsystem of EMBL GEMs Loktanella vestfoldensis SMR4r, a genome-scale metabolic model of Loktanella vestfoldensis SMR4r: 19 reactions and 23 genes.
The model file names no subsystems; reactions are grouped by the subsystem or pathway that their identifiers have in BiGG, VMH, KEGG or MetaCyc, so a group may be only a fragment of its pathway.

1. 3-deoxy-D-arabino-heptulosonate 7-phosphate synthetase, EC 2.5.1.54
   D-Erythrose 4-phosphate + H2O + Phosphoenolpyruvate -> 2-Dehydro-3-deoxy-D-arabino-heptonate 7-phosphate + Phosphate  (cytosol)
   Genes: WP_087207144.1

2. 3-dehydroquinate synthase, EC 4.2.3.4
   2-Dehydro-3-deoxy-D-arabino-heptonate 7-phosphate -> 3-Dehydroquinate + Phosphate  (cytosol)
   Genes: WP_087206948.1

3. 3-dehydroquinate dehydratase, irreversible, EC 4.2.1.10
   3-Dehydroquinate -> 3-Dehydroshikimate + H2O  (cytosol)
   Genes: WP_087207124.1

4. Shikimate dehydrogenase, EC 1.1.1.282
   3-Dehydroshikimate + H+ + Nicotinamide adenine dinucleotide phosphate - reduced <-> Nicotinamide adenine dinucleotide phosphate + Shikimate  (cytosol)
   Genes: WP_087211516.1

5. Shikimate kinase, EC 2.7.1.71
   ATP + Shikimate -> ADP + H+ + Shikimate 5-phosphate  (cytosol)
   Genes: WP_087206945.1

6. 3-phosphoshikimate 1-carboxyvinyltransferase, EC 2.5.1.19
   Phosphoenolpyruvate + Shikimate 5-phosphate <-> 5-O-(1-Carboxyvinyl)-3-phosphoshikimate + Phosphate  (cytosol)
   Genes: WP_087208371.1

7. Chorismate synthase, EC 4.2.3.5
   5-O-(1-Carboxyvinyl)-3-phosphoshikimate -> Chorismate + Phosphate  (cytosol)
   Genes: WP_087211671.1

8. Anthranilate synthase, EC 4.1.3.27
   Chorismate + L-Glutamine -> Anthranilate + L-Glutamate + H+ + Pyruvate  (cytosol)
   Genes: WP_087206775.1 and WP_087206777.1

9. Anthranilate phosphoribosyltransferase, EC 2.4.2.18
   Anthranilate + 5-Phospho-alpha-D-ribose 1-diphosphate -> Diphosphate + N-(5-Phospho-D-ribosyl)anthranilate  (cytosol)
   Genes: WP_087206774.1

10. Phosphoribosylanthranilate isomerase (irreversible), EC 5.3.1.24
   N-(5-Phospho-D-ribosyl)anthranilate -> 1-(2-Carboxyphenylamino)-1-deoxy-D-ribulose 5-phosphate  (cytosol)
   Genes: WP_087208363.1

11. Indole-3-glycerol-phosphate synthase, EC 4.1.1.48
   1-(2-Carboxyphenylamino)-1-deoxy-D-ribulose 5-phosphate + H+ -> C'-(3-Indolyl)-glycerol 3-phosphate + CO2 + H2O  (cytosol)
   Genes: WP_087206772.1

12. Tryptophan synthase (indoleglycerol phosphate), EC 4.2.1.20
   C'-(3-Indolyl)-glycerol 3-phosphate + L-Serine -> Glyceraldehyde 3-phosphate + H2O + L-Tryptophan  (cytosol)
   Genes: WP_087208348.1 and WP_087208361.1

13. Tryptophan synthase (indoleglycerol phosphate), EC 4.2.1.20
   C'-(3-Indolyl)-glycerol 3-phosphate -> Glyceraldehyde 3-phosphate + Indole  (cytosol)
   Genes: WP_087208348.1

14. Tryptophan synthase (indole), EC 4.2.1.20
   Indole + L-Serine -> H2O + L-Tryptophan  (cytosol)
   Genes: WP_087208361.1

15. Phenylalanine transaminase, EC 2.6.1.9
   2-Oxoglutarate + L-Phenylalanine <-> L-Glutamate + Phenylpyruvate  (cytosol)
   Genes: WP_087206779.1 or WP_087208147.1 or WP_087208479.1 or WP_087209137.1 or WP_087209594.1 or WP_087210939.1

16. Tyrosine transaminase, EC 2.6.1.1, 2.6.1.5, 2.6.1.57
   2-Oxoglutarate + L-Tyrosine <-> 3-(4-Hydroxyphenyl)pyruvate + L-Glutamate  (cytosol)
   Genes: WP_087206779.1 or WP_087208147.1 or WP_087209137.1 or WP_087209594.1

17. Chorismate mutase, EC 5.4.99.5
   Chorismate -> Prephenate  (cytosol)
   Genes: WP_087206292.1

18. Prephenate dehydrogenase, EC 1.3.1.12
   Nicotinamide adenine dinucleotide + Prephenate -> 3-(4-Hydroxyphenyl)pyruvate + CO2 + Nicotinamide adenine dinucleotide - reduced  (cytosol)
   Genes: WP_087206292.1 or WP_087208371.1 or WP_087212423.1

19. Prephenate dehydratase, EC 4.2.1.91
   H+ + Prephenate -> CO2 + H2O + Phenylpyruvate  (cytosol)
   Genes: WP_087206352.1

Genes: WP_087206774.1, WP_087206775.1, WP_087206777.1, WP_087206292.1, WP_087211671.1, WP_087207144.1, WP_087206948.1, WP_087207124.1, WP_087206772.1, WP_087206779.1, WP_087208147.1, WP_087208479.1, WP_087209137.1, WP_087209594.1, WP_087210939.1, WP_087208371.1, WP_087212423.1, WP_087206352.1, WP_087208363.1, WP_087211516.1, WP_087206945.1, WP_087208348.1, WP_087208361.1

Subsystem: Tyrosine, Tryptophan, and Phenylalanine Metabolism